blankName (saracardoso/Metabolic_Models): Isolated
Organism: Homo sapiens
21 reactions and 474 genes.

1. MAR08643, EC 3.1.1.1, 3.1.1.84, 3.1.1.56
   cocaine + H2O -> benzoate + ecgonine-methyl ester + H+  (cytosol)
   Genes: CES5A or CES3 or CES2 or CES1 Closed in the default model.

2. MAR08645, EC 3.1.1.84
   cocaine + H2O -> benzoate + ecgonine-methyl ester + H+  (endoplasmic reticulum)
   Genes: CES2

3. MAR09465, EC 3.2.1.10
   H2O + isomaltose -> 2 glucose  (extracellular)
   Genes: SI
   Evidence: PMID 17194452 Closed in the default model.

4. MAR09474, EC 2.1.1.6
   hippurate + SAM -> H+ + O-methylhippurate + SAH  (cytosol)
   Genes: COMT or LRRC51 or TOMT
   Evidence: PMID 4436409

5. MAR09483, EC 3.4.21.59
   2 H2O + kinetensin -> kinetensin 1-3 + kinetensin 4-8 + leucine  (extracellular)
   Genes: TPSD1 or TPSAB1 or TPSB2
   Evidence: PMID 1800960

6. MAR09801, EC 2.7.1.81
   GTP + L-hydroxylysine <-> GDP + 5-Phosphonooxy-L-lysine  (cytosol)
   Genes: HYKK

7. MAR09807, EC 4.2.3.134
   H2O + 5-Phosphonooxy-L-lysine -> 2-aminoadipate 6-semialdehyde + H+ + NH3 + Pi  (cytosol)
   Genes: PHYKPL

8. MAR09556, EC 3.2.1.23
   H2O + lactose-6-phosphate -> lactose + Pi  (extracellular)
   Genes: LCT and GLB1L and GLB1 and TMPPE
   Evidence: PMID 3109378

9. MAR09561
   H2O + retinyl palmitate -> H+ + palmitate + retinol  (extracellular)
   Genes: CLPS
   Evidence: PMID 10769148, 8017323

10. MAR09571, EC 2.3.2.2
   gamma-glutamyl-beta-cyanoalanine + H2O -> glutamate + H+ + L-3-cyanoalanine  (extracellular)
   Genes: GGT5 or GGT1 or GGTLC2 or GGT7 or GGT2P or GGT6 or GGTLC3
   Evidence: PMID 1968061 Closed in the default model.

11. MAR09572, EC 2.3.2.2
   glutamate + 2 H+ + L-3-cyanoalanine -> CO2 + gamma-glutamyl-3-aminopropiononitrile + H2O  (extracellular)
   Genes: GGT5 or GGT1 or GGTLC2 or GGT7 or GGT2P or GGT6 or GGTLC3
   Evidence: PMID 1968061 Closed in the default model.

12. Formation of Alanylalanine, EC 6.3.2.4
   ATP + 2 D-alanine -> ADP + H+ + Pi + D-alanyl-D-alanine  (cytosol)

13. Hydrolysis of Alanylalanine
   H2O + D-alanyl-D-alanine <-> 2 alanine  (cytosol)
   Genes: CNDP2 or CNDP1
   Evidence: PMID 6993048, 4652039, 4919261, 20178671, 12473676

14. MAR09488, EC 2.7.11.19
   2 [phosphorylase B] + 4 ATP -> [phosphorylase A] + 4 ADP  (cytosol)
   Genes: (PHKA1 and PHKB and PHKG1) or PHKA2 or CALM2 or PHKG2 or CALM3 or CALM1

15. MAR09489, EC 3.1.3.17
   [phosphorylase A] + 4 H2O -> 2 [phosphorylase B] + 4 H+ + 4 Pi  (cytosol)

16. MAR09493, EC 2.7.11.18
   MAM00190c + ATP -> [myosin light chain]-phosphate + ADP  (cytosol)
   Genes: MYLK or MYLK2 or OBSL1 or MYLK3 or MYLK4 Closed in the default model.

17. MAR09494, EC 3.1.3.53
   [myosin light chain]-phosphate + H2O -> MAM00190c + H+ + Pi  (cytosol) Closed in the default model.

18. MAR09516, EC 3.1.3.43
   [pyruvate dehydrogenase (acetyl transferring)]-phosphate + H2O -> [pyruvate dehydrogenase (acetyl transferring)] + Pi  (cytosol)
   Genes: PDP1 or PDP2

19. MAR09517, EC 2.7.11.2
   [pyruvate dehydrogenase (acetyl transferring)] + ATP -> [pyruvate dehydrogenase (acetyl transferring)]-phosphate + ADP + H+  (cytosol)
   Genes: PDK4 or PDK2 or PDK3 or PDK1

20. MAR09577, EC 2.7.11.1, 2.7.11.8, 2.7.11.9, 2.7.11.10, 2.7.11.11, 2.7.11.12, 2.7.11.13, 2.7.11.17, 2.7.11.21, 2.7.11.22, 2.7.11.24, 2.7.11.25, 2.7.11.30, 2.7.12.1, 2.7.12.2
   [protein] + ATP -> ADP + phosphoprotein  (cytosol)
   Genes: (TGFBR1 and TGFBR2) or (IKBKB and CHUK) or (TRPM7 and TRPM6) or (CSNK2A2 and CSNK2A1) or (CDK8 and CDK19) or (RAF1 and BRAF) or CAMKK1 or PRKAR2B or MAP3K14 or MAP3K9 or CDKL3 or MARK4 or CDKL5 or CAMK1G or CDK11A or DYRK4 or MAP4K3 or MAP4K5 or CLK1 or PRKCH or VRK2 or MAP2K3 or DAPK2 or TRIO or MAPK9 or EIF2AK2 or CDK14 or CAMK2B or RIOK2 or CDK17 or WNK1 or HIPK2 or PKN2 or MAP2K4 or SLK or PRKCQ or CDK13 or PRKCZ or ROCK1 or MAST4 or MAPK6 or TESK2 or CSNK2A2 or CAMK2A or MAP4K4 or RPS6KA2 or MYO3B or PRKACA or RPS6KA6 or SPEG or MARK2 or STK10 or MAP3K13 or NUAK1 or MARK3 or MAP2K7 or PAK3 or ARAF or MKNK1 or MOK or STK17B or ULK2 or MAP3K4 or MAST2 or EIF2AK1 or NLK or AURKA or MAPKAPK5 or IRAK3 or MAP3K20 or MAP3K1 or MYO3A or SRPK1 or CDC7 or MAST3 or MKNK2 or MAPK1 or CDKL1 or VRK1 or RPS6KA5 or SGK2 or STK4 or CSNK2A1 or PAK5 or RIOK3 or PIM2 or CDK16 or STK24 or MAPK3 or SGK3 or RIPK2 or STK3 or MAP4K1 or DMPK or VRK3 or AURKC or DYRK1B or AKT2 or PRKD2 or MAST1 or CDK6 or PRKAG2 or LIMK1 or TESK1 or MAPK8 or BMPR1A or MAP3K8 or RPS6KB1 or PRKAR1A or MAP2K6 or MAPK10 or HIPK3 or CAMKK2 or MAK or MAPK14 or STK38 or CILK1 or PRP4K or TTK or CERT1 or CLK4 or CSNK1A1 or PRKAR2A or NEK11 or MAPKAPK3 or ACVR2B or NEK4 or ACVR1 or STK16 or PASK or STK25 or PRKD3 or AAK1 or MARK1 or AKT3 or CDK18 or NEK2 or RPS6KA1 or STK11 or SGK1 or NEK6 or NEK9 or MASTL or ACVR2A or CIT or PKN1 or CDK2 or ACVR1C or RIOK1 or GTF2F1 or STK35 or WNK4 or PRKCG or MAP2K2 or DYRK2 or PKMYT1 or EIF2AK4 or RIPK3 or PRKCSH or STK33 or PAK4 or MAP3K10 or PNCK or LATS1 or PRKAB2 or PRKAA1 or DSTYK or DCLK1 or CSNK1G2 or CDK7 or IRAK2 or CAMK1 or ROCK2 or ERN2 or STK26 or TAOK3 or SRPK2 or MAP3K7 or AMHR2 or CDK4 or ACVR1B or NEK3 or RPS6KC1 or CDK9 or PIM1 or RIPK1 or NEK1 or MAP2K5 or PAK6 or CDK15 or PRKG2 or BMPR1B or BMP2K or CDKL2 or ACVRL1 or MAP3K12 or TSSK4 or ULK3 or PDPK1 or MINK1 or CSNK1D or MAPK4 or HUNK or AKT1 or PLK4 or MAP3K6 or PRKACB or DYRK3 or MAP3K21 or CDC42BPA or CAMK2D or PLK2 or MYLK4 or TLK2 or CASK or TAF1 or PSKH2 or CAMK2G or PAK1 or ATM or CHEK1 or TAOK2 or LATS2 or CSNK1G3 or NEK7 or UHMK1 or CAMK4 or STK32B or PRKCA or LRRK1 or TNIK or TTN or CDK20 or MAPK13 or BUB1B or SMG1 or DYRK1A or PINK1 or PSKH1 or KALRN or PKN3 or BRSK1 or TAOK1 or SIK3 or NEK8 or RPS6KA4 or PRKAA2 or TSSK3 or MAPKAPK2 or HIPK1 or STK36 or NUAK2 or PRKCI or SNRK or PRKCD or STK17A or CDK5 or FASTK or PRKACG or WNK2 or MELK or STK32C or ILK or WEE1 or MAPK7 or PRKCB or PLK1 or CDK12 or DAPK3 or ULK4 or MAP4K2 or PBK or MLKL or MAP2K1 or CSNK1G1 or STK32A or BUB1 or MAP3K2 or SIK2 or CDK1 or DCLK2 or PRKCE or CDC42BPG or EIF2AK3 or TP53RK or MOS or OXSR1 or MAP3K11 or PLK3 or BRSK2 or ATR or RPS6KB2 or CLK2 or ULK1 or RPS6KA3 or TSSK6 or ERN1 or GAK or AURKB or CLK3 or CSNK1A1L or PAK2 or MAP3K15 or MAPK15 or LMTK1 or LIMK2 or CAMK1D or RIPK4 or TBK1 or CHEK2 or PRKX or IRAK1 or PRKD1 or SRPK3 or CDK10 or MAPK11 or PRKG1 or BCR or MAPK12 or PRKAR1B or SBK1 or LRRK2 or STK31 or PIK3R4 or WNK3 or DAPK1 or NEK5 or MAP3K5 or IRAK4 or PIM3 or TLK1 or STK39 or CDC42BPB or MAP3K3 or BMPR2 or WHR1 or CSNK2B or CDKL4 or TSSK2 or STK38L or TSSK1B or CSNK1E or WEE2 or CDK11B or CDK3 or PRKDC or IKBKE Closed in the default model.

21. MAR09578, EC 3.1.3.16
   H2O + phosphoprotein -> [protein] + H+ + Pi  (cytosol)
   Genes: (PPP3CA and PPP3R1) or (PPP2R1A and PPP2CA) or (PPP2CB and PPP2R1A and PPP2R2A) or PPP5C or PHLPP2 or CTDP1 or PPP2R3A or PPP2R2C or DUSP13B or DUSP12 or PHLPP1 or SSH1 or PPEF1 or PPM1F or CDKN3 or PPM1A or PPP3CB or DUSP3 or PTPMT1 or DUSP16 or EPM2A or DUSP22 or PPM1G or PPP6C or PPP1R3C or DUSP1 or DUSP4 or PPP3CC or RPAP2 or STYXL1 or DUSP9 or PPP1R1B or ILKAP or DUSP26 or PPP1R1A or PPP2R1B or PPM1B or DUSP5 or DUSP6 or SSH2 or DUSP10 or DUSP11 or CTDSP1 or CTDSPL or DUSP15 or PPP4C or PPP1R3A or PPEF2 or PPP2R2B or DUSP2 or DUSP23 or SSU72 or DUSP19 or PPM1K or DUSP7 or PPM1M or UBLCP1 or DUSP18 or PPP2R3B or PPM1D or PPP1CA or SSH3 or PPM1E or CTDSP2 or PPP1R2 or DUSP8 or PPP1CC or PPP3R2 or DUSP28 or DUSP29 or DUSP21 or STYXL2 or PPP1CB or PGAM5 or DUSP14 Closed in the default model.